Cardiolipin Biosynthesis CL(i-15:0/18:2(9Z,11Z)/18:2(9Z,11Z)/24:0) (PW244114)

Organism: Homo sapiens
Category: Metabolic

Description:
Cardiolipin (CL) is an important component of the inner mitochondrial membrane where it constitutes about 20% of the total lipid composition. It is essential for the optimal function of numerous enzymes that are involved in mitochondrial energy metabolism (Wikipedia). Cardiolipin biosynthesis occurs mainly in the mitochondria, but there also exists an alternative synthesis route for CDP-diacylglycerol that takes place in the endoplasmic reticulum. This second route may supplement this pathway. All membrane-localized enzymes are coloured dark green in the image. First, dihydroxyacetone phosphate (or glycerone phosphate) from glycolysis is used by the cytosolic enzyme glycerol-3-phosphate dehydrogenase [NAD(+)] to synthesize sn-glycerol 3-phosphate. Second, the mitochondrial outer membrane enzyme glycerol-3-phosphate acyltransferase esterifies an acyl-group to the sn-1 position of sn-glycerol 3-phosphate to form 1-acyl-sn-glycerol 3-phosphate (lysophosphatidic acid or LPA). Third, the enzyme 1-acyl-sn-glycerol-3-phosphate acyltransferase converts LPA into phosphatidic acid (PA or 1,2-diacyl-sn-glycerol 3-phosphate) by esterifying an acyl-group to the sn-2 position of the glycerol backbone. PA is then transferred to the inner mitochondrial membrane to continue cardiolipin synthesis. Fourth, magnesium-dependent phosphatidate cytidylyltransferase catalyzes the conversion of PA into CDP-diacylglycerol. Fifth, CDP-diacylglycerol--glycerol-3-phosphate 3-phosphatidyltransferase synthesizes phosphatidylglycerophosphate (PGP). Sixth, phosphatidylglycerophosphatase and protein-tyrosine phosphatase dephosphorylates PGP to form phosphatidylglycerol (PG). Last, cardiolipin synthase catalyzes the synthesis of cardiolipin by transferring a phosphatidyl group from a second CDP-diacylglycerol to PG. It requires a divalent metal cation cofactor.

Proteins:
Glycerol-3-phosphate dehydrogenase [NAD(+)], cytoplasmic (GPD1, P21695); 1-Acyl-sn-glycerol-3-phosphate acyltransferase epsilon (AGPAT5, Q9NUQ2); Phosphatidate cytidylyltransferase 2 (CDS2, O95674); CDP-diacylglycerol--glycerol-3-phosphate 3-phosphatidyltransferase, mitochondrial (PGS1, Q32NB8); Phosphatidylglycerophosphatase and protein-tyrosine phosphatase 1 (PTPMT1, Q8WUK0); Cardiolipin synthase (CRLS1, Q9UJA2); Glycerol-3-phosphate acyltransferase

Genes in the diagram:
GPAM

Metabolites:
(9Z,11Z)-Octadecadienoyl-CoA; CDP-DG(i-15:0/18:2(9Z,11Z)); Coenzyme A; Cytidine monophosphate; Cytidine triphosphate; Dihydroxyacetone phosphate; Glycerol 3-phosphate; Hydrogen Ion; Isopentadecanoyl-CoA; LysoPA(i-15:0/0:0); NAD; NADH; PG(16:0/16:0); Phosphate; Pyrophosphate; Water

Reactions among these elements:
1. Dihydroxyacetone phosphate + NADH => Glycerol 3-phosphate + NAD; enzyme: Glycerol-3-phosphate dehydrogenase [NAD(+)], cytoplasmic (GPD1)
2. Isopentadecanoyl-CoA + Glycerol 3-phosphate => Coenzyme A + LysoPA(i-15:0/0:0); enzyme: Glycerol-3-phosphate acyltransferase

References:
PMID 16678169, PMID 21173190, PMID 22409430, PMID 16460752